Pathway: Metabolic pathways - Bacillus mobilis (part 3 of 8)
KEGG pathway bmob01100
Organism: Bacillus mobilis (Prokaryotes > Bacteria > Bacilli > Bacillus)
Genes are placed on KEGG's reference pathway by orthology. The organism may not use every step.

## Shikimate pathway, phosphoenolpyruvate + erythrose-4P => chorismate (module M00022, complete in this genome)
Step 4: 3-Dehydroshikimate <=> Shikimate. Shikimate + NADP+ <=> 3-Dehydroshikimate + NADPH + H+ (R02413, EC 1.1.1.25). Catalysed by shikimate dehydrogenase: MLA2C4_22630.
Step 5: Shikimate <=> Shikimate 3-phosphate. ATP + Shikimate <=> ADP + Shikimate 3-phosphate (R02412, EC 2.7.1.71). Catalysed by shikimate kinase: MLA2C4_22150.
Step 6: Shikimate 3-phosphate <=> 5-O-(1-Carboxyvinyl)-3-phosphoshikimate. Phosphoenolpyruvate + Shikimate 3-phosphate <=> Orthophosphate + 5-O-(1-Carboxyvinyl)-3-phosphoshikimate (R03460, EC 2.5.1.19). Catalysed by 3-phosphoshikimate 1-carboxyvinyltransferase: aroA (MLA2C4_15550).
Step 7: 5-O-(1-Carboxyvinyl)-3-phosphoshikimate <=> Chorismate. 5-O-(1-Carboxyvinyl)-3-phosphoshikimate <=> Chorismate + Orthophosphate (R01714, EC 4.2.3.5). Catalysed by chorismate synthase: MLA2C4_07975, MLA2C4_15565.

## UDP-MurNAc biosynthesis, Fru-6P => UDP-MurNAc (module M00995, complete in this genome)
Step 1: D-Fructose 6-phosphate <=> D-Glucosamine 6-phosphate. L-Glutamine + D-Fructose 6-phosphate <=> L-Glutamate + D-Glucosamine 6-phosphate (R00768, EC 2.6.1.16). Catalysed by glutamine---fructose-6-phosphate transaminase (isomerizing): glmS (MLA2C4_00975).
Step 2: D-Glucosamine 6-phosphate <=> alpha-D-Glucosamine 1-phosphate. alpha-D-Glucosamine 1-phosphate <=> D-Glucosamine 6-phosphate (R02060, EC 5.4.2.10). Catalysed by phosphoglucosamine mutase: MLA2C4_00965.
Step 3: alpha-D-Glucosamine 1-phosphate <=> N-Acetyl-alpha-D-glucosamine 1-phosphate. Acetyl-CoA + alpha-D-Glucosamine 1-phosphate <=> CoA + N-Acetyl-alpha-D-glucosamine 1-phosphate (R05332, EC 2.3.1.157). Catalysed by bifunctional UDP-N-acetylglucosamine pyrophosphorylase / glucosamine-1-phosphate N-acetyltransferase: MLA2C4_00280.
Step 4: N-Acetyl-alpha-D-glucosamine 1-phosphate <=> UDP-N-acetyl-alpha-D-glucosamine. UTP + N-Acetyl-alpha-D-glucosamine 1-phosphate <=> Diphosphate + UDP-N-acetyl-alpha-D-glucosamine (R00416, EC 2.7.7.23). Catalysed by bifunctional UDP-N-acetylglucosamine pyrophosphorylase / glucosamine-1-phosphate N-acetyltransferase: MLA2C4_00280.
Step 5: UDP-N-acetyl-alpha-D-glucosamine <=> UDP-N-acetyl-3-(1-carboxyvinyl)-D-glucosamine. Phosphoenolpyruvate + UDP-N-acetyl-alpha-D-glucosamine <=> UDP-N-acetyl-3-(1-carboxyvinyl)-D-glucosamine + Orthophosphate (R00660, EC 2.5.1.7). Catalysed by UDP-N-acetylglucosamine 1-carboxyvinyltransferase: murA (MLA2C4_27370), MLA2C4_27620.
Step 6: UDP-N-acetyl-3-(1-carboxyvinyl)-D-glucosamine <=> UDP-N-acetylmuramate. UDP-N-acetylmuramate + NAD+ <=> UDP-N-acetyl-3-(1-carboxyvinyl)-D-glucosamine + NADH + H+ (R03191, EC 1.3.1.98). Catalysed by UDP-N-acetylmuramate dehydrogenase: MLA2C4_20430, MLA2C4_26390. Alternatively: UDP-N-acetylmuramate + NADP+ <=> UDP-N-acetyl-3-(1-carboxyvinyl)-D-glucosamine + NADPH + H+ (R03192, EC 1.3.1.98). Catalysed by UDP-N-acetylmuramate dehydrogenase: MLA2C4_20430, MLA2C4_26390.

## Tryptophan biosynthesis, chorismate => tryptophan (module M00023, complete in this genome)
Step 1: Chorismate <=> Anthranilate. Chorismate + Ammonia <=> Anthranilate + Pyruvate + H2O (R00985, EC 4.1.3.27). Catalysed by anthranilate synthase component I: MLA2C4_06490; anthranilate synthase component II: MLA2C4_06495. Alternatively: Chorismate + L-Glutamine <=> Anthranilate + Pyruvate + L-Glutamate (R00986, EC 4.1.3.27). Catalysed by anthranilate synthase component I: MLA2C4_06490; anthranilate synthase component II: MLA2C4_06495.
Step 2: Anthranilate <=> N-(5-Phospho-D-ribosyl)anthranilate. N-(5-Phospho-D-ribosyl)anthranilate + Diphosphate <=> Anthranilate + 5-Phospho-alpha-D-ribose 1-diphosphate (R01073, EC 2.4.2.18). Catalysed by anthranilate phosphoribosyltransferase: trpD (MLA2C4_06500).
Step 3: N-(5-Phospho-D-ribosyl)anthranilate <=> 1-(2-Carboxyphenylamino)-1-deoxy-D-ribulose 5-phosphate (R03509, EC 5.3.1.24). Catalysed by phosphoribosylanthranilate isomerase: MLA2C4_06510.
Step 4: 1-(2-Carboxyphenylamino)-1-deoxy-D-ribulose 5-phosphate <=> Indoleglycerol phosphate. 1-(2-Carboxyphenylamino)-1-deoxy-D-ribulose 5-phosphate <=> Indoleglycerol phosphate + CO2 + H2O (R03508, EC 4.1.1.48). Catalysed by indole-3-glycerol phosphate synthase: MLA2C4_06505.
Step 5: Indoleglycerol phosphate <=> L-Tryptophan. L-Serine + Indoleglycerol phosphate <=> L-Tryptophan + D-Glyceraldehyde 3-phosphate + H2O (R02722, EC 4.2.1.20). Catalysed by tryptophan synthase alpha chain: MLA2C4_06520; tryptophan synthase beta chain: trpB (MLA2C4_06515).

## Ornithine biosynthesis, glutamate => ornithine (module M00028, complete in this genome)
Step 1: L-Glutamate <=> N-Acetyl-L-glutamate. Acetyl-CoA + L-Glutamate <=> CoA + N-Acetyl-L-glutamate (R00259, EC 2.3.1.1). Catalysed by amino-acid N-acetyltransferase: MLA2C4_04545; glutamate N-acetyltransferase / amino-acid N-acetyltransferase: MLA2C4_21615.
Step 2: N-Acetyl-L-glutamate <=> N-Acetyl-L-glutamate 5-phosphate. ATP + N-Acetyl-L-glutamate <=> ADP + N-Acetyl-L-glutamate 5-phosphate (R02649, EC 2.7.2.8). Catalysed by acetylglutamate kinase: argB (MLA2C4_21610).
Step 3: N-Acetyl-L-glutamate 5-phosphate <=> N-Acetyl-L-glutamate 5-semialdehyde. N-Acetyl-L-glutamate 5-semialdehyde + Orthophosphate + NADP+ <=> N-Acetyl-L-glutamate 5-phosphate + NADPH + H+ (R03443, EC 1.2.1.38). Catalysed by N-acetyl-gamma-glutamyl-phosphate reductase: MLA2C4_21620.
Step 4: N-Acetyl-L-glutamate 5-semialdehyde <=> N-Acetylornithine. N-Acetylornithine + 2-Oxoglutarate <=> N-Acetyl-L-glutamate 5-semialdehyde + L-Glutamate (R02283, EC 2.6.1.11). Catalysed by acetylornithine/N-succinyldiaminopimelate aminotransferase: MLA2C4_15885, MLA2C4_21605.
Step 5: N-Acetylornithine <=> L-Ornithine. N-Acetylornithine + H2O <=> Acetate + L-Ornithine (R00669, EC 3.5.1.16). Catalysed by acetylornithine deacetylase: MLA2C4_11480. Alternatively: N-Acetylornithine + L-Glutamate <=> L-Ornithine + N-Acetyl-L-glutamate (R02282, EC 2.3.1.35). Catalysed by glutamate N-acetyltransferase / amino-acid N-acetyltransferase: MLA2C4_21615.

## Glyoxylate cycle (module M00012, complete in this genome)
Step 1: Acetyl-CoA + Oxaloacetate <=> Citrate. Reaction R00351 (MLA2C4_12110, MLA2C4_23865), as in step 1 of module M00009.
Step 2: Citrate <=> cis-Aconitate. Reaction R01325 (acnA), as in step 2 of module M00009.
Step 3: cis-Aconitate <=> Isocitrate. Reaction R01900 (acnA), as in step 2 of module M00009.
Step 4: Isocitrate <=> Glyoxylate. Isocitrate <=> Succinate + Glyoxylate (R00479, EC 4.1.3.1). Catalysed by isocitrate/methylisocitrate lyase: MLA2C4_05940.
Step 5: Acetyl-CoA + Glyoxylate <=> (S)-Malate. (S)-Malate + CoA <=> Acetyl-CoA + H2O + Glyoxylate (R00472, EC 2.3.3.9). Catalysed by malate synthase: MLA2C4_05935.
Step 6: (S)-Malate <=> Oxaloacetate. Reaction R00342 (mdh), as in step 10 of module M00009.

## Cysteine biosynthesis, methionine => cysteine (module M00609, complete in this genome)
Step 1: L-Methionine <=> S-Adenosyl-L-methionine. Reaction R00177 (MLA2C4_24810), as in step 1 of module M00034.
Step 2: S-Adenosyl-L-methionine <=> S-Adenosyl-L-homocysteine (R10404, EC 2.1.1.-). Catalysed by putative AdoMet-dependent methyltransferase: MLA2C4_22825.
Step 3: S-Adenosyl-L-homocysteine <=> S-Ribosyl-L-homocysteine. S-Adenosyl-L-homocysteine + H2O <=> S-Ribosyl-L-homocysteine + Adenine (R00194, EC 3.2.2.9). Catalysed by adenosylhomocysteine nucleosidase: MLA2C4_13545, MLA2C4_15160, mtnN.
Step 4: S-Ribosyl-L-homocysteine <=> L-Homocysteine. S-Ribosyl-L-homocysteine <=> (S)-4,5-Dihydroxypentane-2,3-dione + L-Homocysteine (R01291, EC 4.4.1.21). Catalysed by S-ribosylhomocysteine lyase: MLA2C4_24950.
Step 5: L-Homocysteine <=> L-Cystathionine. O-Acetyl-L-serine + L-Homocysteine <=> L-Cystathionine + Acetate (R10305, EC 2.5.1.134). Catalysed by cystathionine beta-synthase (O-acetyl-L-serine): MLA2C4_22815.
Step 6: L-Cystathionine <=> L-Cysteine. L-Cystathionine + H2O <=> L-Cysteine + Ammonia + 2-Oxobutanoate (R01001, EC 4.4.1.1). Catalysed by cystathionine gamma-lyase / homocysteine desulfhydrase: MLA2C4_22810.

## Petrobactin biosynthesis, spermidine => petrobactin (module M01060, complete in this genome)
Step 1: 3-Dehydroshikimate <=> 3,4-Dihydroxybenzoate. 3-Dehydroshikimate <=> 3,4-Dihydroxybenzoate + H2O (R01627, EC 4.2.1.118). Catalysed by 3-dehydroshikimate dehydratase: MLA2C4_10105.
Step 2: 3,4-Dihydroxybenzoate <=> (3,4-Dihydroxybenzoyl)adenylate. ATP + 3,4-Dihydroxybenzoate <=> Diphosphate + (3,4-Dihydroxybenzoyl)adenylate (R12576, EC 6.2.1.62). Catalysed by 3,4-dihydroxybenzoate---[aryl-carrier protein] ligase: MLA2C4_10085.
Step 3: (3,4-Dihydroxybenzoyl)adenylate <=> 3,4-Dihydroxybenzoyl-[aryl-carrier protein]. (3,4-Dihydroxybenzoyl)adenylate + Aryl-carrier protein <=> AMP + 3,4-Dihydroxybenzoyl-[aryl-carrier protein] (R12577, EC 6.2.1.62). Catalysed by 3,4-dihydroxybenzoate---[aryl-carrier protein] ligase: MLA2C4_10085.
Step 4: New starting compound: Spermidine + Citrate <=> N-Citryl-spermidine. Spermidine + Citrate + ATP <=> N-Citryl-spermidine + AMP + Diphosphate (R12596, EC 6.3.2.-). Catalysed by spermidine-citrate ligase: MLA2C4_10075.
Step 5: N-Citryl-spermidine <=> N8,N'8-Citryl-bis(spermidine). N-Citryl-spermidine + Spermidine + ATP <=> N8,N'8-Citryl-bis(spermidine) + AMP + Diphosphate (R12598, EC 6.3.2.-). Catalysed by 3,4-dihydroxybenzoyl-citryl-spermidine/N-citryl-spermidine--spermidine ligase: MLA2C4_10080.
Step 6: N8,N'8-Citryl-bis(spermidine) <=> N1-(3,4-Dihydroxybenzoyl)-N8,N'8-citryl-bis(spermidine). N8,N'8-Citryl-bis(spermidine) + 3,4-Dihydroxybenzoyl-[aryl-carrier protein] <=> N1-(3,4-Dihydroxybenzoyl)-N8,N'8-citryl-bis(spermidine) + Aryl-carrier protein (R12600). Catalysed by petrobactin synthase: MLA2C4_10095.
Step 7: From the product of step 4: N-Citryl-spermidine + 3,4-Dihydroxybenzoyl-[aryl-carrier protein] <=> N1-(3,4-Dihydroxybenzoyl)-N8-citryl spermidine. N-Citryl-spermidine + 3,4-Dihydroxybenzoyl-[aryl-carrier protein] <=> N1-(3,4-Dihydroxybenzoyl)-N8-citryl spermidine + Aryl-carrier protein (R12597). Catalysed by petrobactin synthase: MLA2C4_10095.
Step 8: N1-(3,4-Dihydroxybenzoyl)-N8-citryl spermidine <=> N1-(3,4-Dihydroxybenzoyl)-N8,N'8-citryl-bis(spermidine). N1-(3,4-Dihydroxybenzoyl)-N8-citryl spermidine + Spermidine + ATP <=> N1-(3,4-Dihydroxybenzoyl)-N8,N'8-citryl-bis(spermidine) + AMP + Diphosphate (R12599, EC 6.3.2.-). Catalysed by 3,4-dihydroxybenzoyl-citryl-spermidine/N-citryl-spermidine--spermidine ligase: MLA2C4_10080.
Step 9: N1-(3,4-Dihydroxybenzoyl)-N8,N'8-citryl-bis(spermidine) <=> Petrobactin. N1-(3,4-Dihydroxybenzoyl)-N8,N'8-citryl-bis(spermidine) + 3,4-Dihydroxybenzoyl-[aryl-carrier protein] <=> Petrobactin + Aryl-carrier protein (R12601). Catalysed by petrobactin synthase: MLA2C4_10095.

## Guanine ribonucleotide biosynthesis, IMP => GDP,GTP (module M00050, complete in this genome)
Step 1: IMP <=> Xanthosine 5'-phosphate. IMP + NAD+ + H2O <=> Xanthosine 5'-phosphate + NADH + H+ (R01130, EC 1.1.1.205). Catalysed by IMP dehydrogenase: MLA2C4_00065.
Step 2: Xanthosine 5'-phosphate <=> GMP. ATP + Xanthosine 5'-phosphate + Ammonia <=> AMP + Diphosphate + GMP (R01230, EC 6.3.5.2). Catalysed by GMP synthase (glutamine-hydrolysing): MLA2C4_01590, MLA2C4_17580. Alternatively: ATP + Xanthosine 5'-phosphate + L-Glutamine + H2O <=> AMP + Diphosphate + GMP + L-Glutamate (R01231, EC 6.3.5.2). Catalysed by GMP synthase (glutamine-hydrolysing): MLA2C4_01590, MLA2C4_17580.
Step 3: GMP <=> GDP. ATP + GMP <=> ADP + GDP (R00332, EC 2.7.4.8). Catalysed by guanylate kinase: MLA2C4_20230.
Step 4: GDP <=> GTP. ATP + GDP <=> ADP + GTP (R00330, EC 2.7.4.6). Catalysed by nucleoside-diphosphate kinase: MLA2C4_07970.

## Pyrimidine ribonucleotide biosynthesis, UMP => UDP/UTP,CDP/CTP (module M00052, complete in this genome)
Step 1: UMP <=> UDP. ATP + UMP <=> ADP + UDP (R00158, EC 2.7.4.22). Catalysed by uridylate kinase: MLA2C4_09135, MLA2C4_19995.
Step 2: UDP <=> UTP. ATP + UDP <=> ADP + UTP (R00156, EC 2.7.4.6). Catalysed by nucleoside-diphosphate kinase: MLA2C4_07970.
Step 3: UTP <=> CTP. ATP + UTP + Ammonia <=> ADP + Orthophosphate + CTP (R00571, EC 6.3.4.2). Catalysed by CTP synthase: MLA2C4_27640. Alternatively: ATP + UTP + L-Glutamine + H2O <=> ADP + Orthophosphate + CTP + L-Glutamate (R00573, EC 6.3.4.2). Catalysed by CTP synthase: MLA2C4_27640.
Step 4: CTP <=> CDP. ATP + CDP <=> ADP + CTP (R00570, EC 2.7.4.6). Catalysed by nucleoside-diphosphate kinase: MLA2C4_07970.

## NAD biosynthesis, aspartate => quinolinate => NAD (module M00115, complete in this genome)
Step 1: L-Aspartate <=> Iminoaspartate. L-Aspartate + Oxygen <=> Iminoaspartate + Hydrogen peroxide (R00481, EC 1.4.3.16). Catalysed by L-aspartate oxidase: MLA2C4_23100.
Step 2: Iminoaspartate <=> Quinolinate. Quinolinate + 2 H2O + Orthophosphate <=> Iminoaspartate + Glycerone phosphate (R04292, EC 2.5.1.72). Catalysed by quinolinate synthase: MLA2C4_23090.
Step 3: Quinolinate <=> Nicotinate D-ribonucleotide. Nicotinate D-ribonucleotide + Diphosphate + CO2 <=> Quinolinate + 5-Phospho-alpha-D-ribose 1-diphosphate (R03348, EC 2.4.2.19). Catalysed by nicotinate-nucleotide pyrophosphorylase (carboxylating): MLA2C4_23095.
Step 4: Nicotinate D-ribonucleotide <=> Deamino-NAD+. ATP + Nicotinate D-ribonucleotide <=> Diphosphate + Deamino-NAD+ (R03005, EC 2.7.7.18). Catalysed by nicotinate-nucleotide adenylyltransferase: MLA2C4_22620.
Step 5: Deamino-NAD+ <=> NAD+. ATP + Deamino-NAD+ + Ammonia <=> AMP + Diphosphate + NAD+ (R00189, EC 6.3.1.5). Catalysed by NAD+ synthase: MLA2C4_10165.

## Pantothenate biosynthesis, valine/L-aspartate => pantothenate (module M00119, complete in this genome)
Step 1: L-Valine <=> 3-Methyl-2-oxobutanoic acid. Reaction R01214 (ilvE, MLA2C4_09440), as in step 5 of module M00019.
Step 2: 3-Methyl-2-oxobutanoic acid <=> 2-Dehydropantoate. 5,10-Methylenetetrahydrofolate + 3-Methyl-2-oxobutanoic acid + H2O <=> Tetrahydrofolate + 2-Dehydropantoate (R01226, EC 2.1.2.11). Catalysed by 3-methyl-2-oxobutanoate hydroxymethyltransferase: panB (MLA2C4_08095).
Step 3: 2-Dehydropantoate <=> (R)-Pantoate. (R)-Pantoate + NADP+ <=> 2-Dehydropantoate + NADPH + H+ (R02472, EC 1.1.1.169). Catalysed by 2-dehydropantoate 2-reductase: MLA2C4_09585, MLA2C4_20485.
Step 4: New starting compound: L-Aspartate <=> beta-Alanine. L-Aspartate <=> beta-Alanine + CO2 (R00489, EC 4.1.1.11). Catalysed by aspartate 1-decarboxylase: MLA2C4_08105.
Step 5: (R)-Pantoate + beta-Alanine <=> Pantothenate. ATP + (R)-Pantoate + beta-Alanine <=> AMP + Diphosphate + Pantothenate (R02473, EC 6.3.2.1). Catalysed by pantoate--beta-alanine ligase: MLA2C4_08100.

## Coenzyme A biosynthesis, pantothenate => CoA (module M00120, complete in this genome)
Step 1: Pantothenate <=> D-4'-Phosphopantothenate. ATP + Pantothenate <=> ADP + D-4'-Phosphopantothenate (R03018, EC 2.7.1.33). Catalysed by type III pantothenate kinase: MLA2C4_00375; type II pantothenate kinase: MLA2C4_15350.
Step 2: D-4'-Phosphopantothenate <=> (R)-4'-Phosphopantothenoyl-L-cysteine. CTP + D-4'-Phosphopantothenate + L-Cysteine <=> CMP + Diphosphate + (R)-4'-Phosphopantothenoyl-L-cysteine (R04231, EC 6.3.2.5). Catalysed by phosphopantothenoylcysteine decarboxylase / phosphopantothenate---cysteine ligase: coaBC (MLA2C4_20220).
Step 3: (R)-4'-Phosphopantothenoyl-L-cysteine <=> Pantetheine 4'-phosphate. (R)-4'-Phosphopantothenoyl-L-cysteine <=> Pantetheine 4'-phosphate + CO2 (R03269, EC 4.1.1.36). Catalysed by phosphopantothenoylcysteine decarboxylase / phosphopantothenate---cysteine ligase: coaBC.
Step 4: Pantetheine 4'-phosphate <=> Dephospho-CoA. ATP + Pantetheine 4'-phosphate <=> Diphosphate + Dephospho-CoA (R03035, EC 2.7.7.3). Catalysed by pantetheine-phosphate adenylyltransferase: MLA2C4_20530.
Step 5: Dephospho-CoA <=> CoA. ATP + Dephospho-CoA <=> ADP + CoA (R00130, EC 2.7.1.24). Catalysed by dephospho-CoA kinase: MLA2C4_23815.

## Biotin biosynthesis, pimeloyl-ACP/CoA => biotin (module M00123, complete in this genome)
Step 1: Pimeloyl-[acyl-carrier protein] <=> 8-Amino-7-oxononanoate. Pimeloyl-[acyl-carrier protein] + L-Alanine <=> 8-Amino-7-oxononanoate + Acyl-carrier protein + CO2 (R10124, EC 2.3.1.47). Catalysed by 8-amino-7-oxononanoate synthase: bioF (MLA2C4_21550).
Step 2: New starting compound: Pimeloyl-CoA <=> 8-Amino-7-oxononanoate. Pimeloyl-CoA + L-Alanine <=> 8-Amino-7-oxononanoate + CoA + CO2 (R03210, EC 2.3.1.47). Catalysed by 8-amino-7-oxononanoate synthase: bioF.
Step 3: 8-Amino-7-oxononanoate <=> 7,8-Diaminononanoate. S-Adenosyl-L-methionine + 8-Amino-7-oxononanoate <=> S-Adenosyl-4-methylthio-2-oxobutanoate + 7,8-Diaminononanoate (R03231, EC 2.6.1.62). Catalysed by adenosylmethionine---8-amino-7-oxononanoate aminotransferase: MLA2C4_21560.
Step 4: 7,8-Diaminononanoate <=> Dethiobiotin. ATP + 7,8-Diaminononanoate + CO2 <=> ADP + Orthophosphate + Dethiobiotin (R03182, EC 6.3.3.3). Catalysed by dethiobiotin synthetase: MLA2C4_21555.
Step 5: Dethiobiotin <=> Biotin. Dethiobiotin + Sulfur donor + 2 S-Adenosyl-L-methionine + 2 e- + 2 H+ <=> Biotin + 2 L-Methionine + 2 5'-Deoxyadenosine (R01078, EC 2.8.1.6). Catalysed by biotin synthase: MLA2C4_21535.

## Molybdenum cofactor biosynthesis, GTP => molybdenum cofactor (module M00880, complete in this genome)
Step 1: GTP <=> (8S)-3',8-Cyclo-7,8-dihydroguanosine 5'-triphosphate. GTP + S-Adenosyl-L-methionine + Reduced acceptor <=> (8S)-3',8-Cyclo-7,8-dihydroguanosine 5'-triphosphate + 5'-Deoxyadenosine + L-Methionine + Acceptor (R09394, EC 4.1.99.22). Catalysed by GTP 3',8-cyclase: moaA (MLA2C4_18525), moaA (MLA2C4_24580).
Step 2: (8S)-3',8-Cyclo-7,8-dihydroguanosine 5'-triphosphate <=> Precursor Z. (8S)-3',8-Cyclo-7,8-dihydroguanosine 5'-triphosphate + H2O <=> Precursor Z + Diphosphate (R11372, EC 4.6.1.17). Catalysed by cyclic pyranopterin monophosphate synthase: moaC (MLA2C4_24570).
Step 3: Precursor Z <=> Molybdopterin. Precursor Z + 2 Thiocarboxy-[sulfur-carrier protein] <=> Molybdopterin + 2 Sulfur-carrier protein (R09395, EC 2.8.1.12). Catalysed by molybdopterin synthase catalytic subunit: MLA2C4_18505, MLA2C4_24555.
Step 4: Molybdopterin <=> Adenylated molybdopterin. ATP + Molybdopterin <=> Diphosphate + Adenylated molybdopterin (R09726, EC 2.7.7.75). Catalysed by molybdopterin adenylyltransferase: MLA2C4_24795.
Step 5: Adenylated molybdopterin <=> Molybdoenzyme molybdenum cofactor. Adenylated molybdopterin + Molybdate <=> Molybdoenzyme molybdenum cofactor + AMP + H2O (R09735, EC 2.10.1.1). Catalysed by molybdopterin molybdotransferase: MLA2C4_18510, MLA2C4_24565.

## Adenine ribonucleotide biosynthesis, IMP => ADP,ATP (module M00049, complete in this genome)
Step 1: IMP <=> N6-(1,2-Dicarboxyethyl)-AMP. GTP + IMP + L-Aspartate <=> GDP + Orthophosphate + N6-(1,2-Dicarboxyethyl)-AMP (R01135, EC 6.3.4.4). Catalysed by adenylosuccinate synthase: MLA2C4_28375.
Step 2: N6-(1,2-Dicarboxyethyl)-AMP <=> AMP. N6-(1,2-Dicarboxyethyl)-AMP <=> Fumarate + AMP (R01083, EC 4.3.2.2). Catalysed by adenylosuccinate lyase: MLA2C4_01755.
Step 3: AMP <=> ADP. ATP + AMP <=> 2 ADP (R00127, EC 2.7.4.3). Catalysed by adenylate kinase: MLA2C4_00780.
Step 4: ADP <=> ATP. ATP + NDP <=> ADP + Nucleoside triphosphate (R00331, EC 2.7.4.6). Catalysed by nucleoside-diphosphate kinase: MLA2C4_07970.

## Polyamine biosynthesis, arginine => agmatine => putrescine => spermidine (module M00133, complete in this genome)
Step 1: L-Arginine <=> Agmatine. L-Arginine <=> Agmatine + CO2 (R00566, EC 4.1.1.19). Catalysed by arginine decarboxylase: MLA2C4_20695.
Step 2: Agmatine <=> Putrescine. Agmatine + H2O <=> Putrescine + Urea (R01157, EC 3.5.3.11). Catalysed by agmatinase: speB (MLA2C4_27795).
Step 3: New starting compound: S-Adenosyl-L-methionine <=> S-Adenosylmethioninamine. Reaction R00178 (MLA2C4_23800, MLA2C4_26960), as in step 2 of module M00034.
Step 4: S-Adenosylmethioninamine + Putrescine <=> Spermidine. Reaction R01920 (MLA2C4_26955, MLA2C4_27800), as in step 3 of module M00034.

## C1-unit interconversion, prokaryotes (module M00140, complete in this genome)
Step 1: Tetrahydrofolate <=> 5,10-Methylenetetrahydrofolate. 5,10-Methylenetetrahydrofolate + Glycine + H2O <=> Tetrahydrofolate + L-Serine (R00945, EC 2.1.2.1). Catalysed by glycine hydroxymethyltransferase: MLA2C4_27515.
Step 2: 5,10-Methylenetetrahydrofolate <=> 5,10-Methenyltetrahydrofolate. 5,10-Methylenetetrahydrofolate + NADP+ <=> 5,10-Methenyltetrahydrofolate + NADPH (R01220, EC 1.5.1.5). Catalysed by methylenetetrahydrofolate dehydrogenase (NADP+) / methenyltetrahydrofolate cyclohydrolase: MLA2C4_21870.
Step 3: 5,10-Methenyltetrahydrofolate <=> 10-Formyltetrahydrofolate. 5,10-Methenyltetrahydrofolate + H2O <=> 10-Formyltetrahydrofolate + H+ (R01655, EC 3.5.4.9). Catalysed by methylenetetrahydrofolate dehydrogenase (NADP+) / methenyltetrahydrofolate cyclohydrolase: MLA2C4_21870.
Step 4: 10-Formyltetrahydrofolate <=> Tetrahydrofolate. Tetrahydrofolate + Formate + ATP <=> ADP + Orthophosphate + 10-Formyltetrahydrofolate (R00943, EC 6.3.4.3). Catalysed by formate--tetrahydrofolate ligase: MLA2C4_10720.

## Histidine degradation, histidine => N-formiminoglutamate => glutamate (module M00045, complete in this genome)
Step 1: L-Histidine <=> Urocanate. L-Histidine <=> Urocanate + Ammonia (R01168, EC 4.3.1.3). Catalysed by histidine ammonia-lyase: hutH (MLA2C4_18975).
Step 2: Urocanate <=> 4-Imidazolone-5-propanoate. 4-Imidazolone-5-propanoate <=> Urocanate + H2O (R02914, EC 4.2.1.49). Catalysed by urocanate hydratase: hutU (MLA2C4_18970).
Step 3: 4-Imidazolone-5-propanoate <=> N-Formimino-L-glutamate. 4-Imidazolone-5-propanoate + H2O <=> N-Formimino-L-glutamate (R02288, EC 3.5.2.7). Catalysed by imidazolonepropionase: MLA2C4_18965.
Step 4: N-Formimino-L-glutamate <=> N-Formyl-L-glutamate. Reaction R02286. No gene is listed for this step.
Step 5: N-Formyl-L-glutamate <=> L-Glutamate. Reaction R00525. No gene is listed for this step.
Alternative to steps 4-5: N-Formimino-L-glutamate <=> L-Glutamate. N-Formimino-L-glutamate + H2O <=> L-Glutamate + Formamide (R02285, EC 3.5.3.8). Catalysed by formiminoglutamase: MLA2C4_18960.

## Glycine cleavage system (module M00621, complete in this genome)
Step 1: Glycine + Lipoylprotein <=> [Protein]-S8-aminomethyldihydrolipoyllysine + CO2 (R03425, EC 1.4.4.2). Catalysed by glycine cleavage system P protein (glycine dehydrogenase) subunit 1: MLA2C4_22110; glycine cleavage system P protein (glycine dehydrogenase) subunit 2: MLA2C4_22105.
Step 2: [Protein]-S8-aminomethyldihydrolipoyllysine + Tetrahydrofolate <=> Dihydrolipoylprotein + 5,10-Methylenetetrahydrofolate + Ammonia (R04125, EC 2.1.2.10). Catalysed by glycine cleavage system T protein (aminomethyltransferase): gcvT (MLA2C4_22115).
Step 3: Dihydrolipoylprotein <=> Lipoylprotein. Dihydrolipoylprotein + NAD+ <=> Lipoylprotein + NADH + H+ (R03815, EC 1.8.1.4). Catalysed by dihydrolipoyl dehydrogenase: lpdA.
Step 4: From the substrate of step 2: Glycine + Tetrahydrofolate <=> Ammonia + 5,10-Methylenetetrahydrofolate. Glycine + Tetrahydrofolate + NAD+ <=> 5,10-Methylenetetrahydrofolate + Ammonia + CO2 + NADH + H+ (R01221, EC 1.4.1.27). Catalysed by glycine cleavage system P protein (glycine dehydrogenase) subunit 1: MLA2C4_22110; glycine cleavage system P protein (glycine dehydrogenase) subunit 2: MLA2C4_22105; dihydrolipoyl dehydrogenase: lpdA; glycine cleavage system T protein (aminomethyltransferase): gcvT; glycine cleavage system H protein: MLA2C4_25965.

## Leucine biosynthesis, 2-oxoisovalerate => 2-oxoisocaproate (module M00432, complete in this genome)
Step 1: 3-Methyl-2-oxobutanoic acid + Acetyl-CoA <=> alpha-Isopropylmalate. alpha-Isopropylmalate + CoA <=> Acetyl-CoA + 3-Methyl-2-oxobutanoic acid + H2O (R01213, EC 2.3.3.13). Catalysed by 2-isopropylmalate synthase: MLA2C4_07405.
Step 2: alpha-Isopropylmalate => (2R,3S)-3-Isopropylmalate. alpha-Isopropylmalate <=> 2-Isopropylmaleate + H2O (R03968, EC 4.2.1.33). Catalysed by 3-isopropylmalate/(R)-2-methylmalate dehydratase large subunit: leuC (MLA2C4_07415); 3-isopropylmalate/(R)-2-methylmalate dehydratase small subunit: leuD (MLA2C4_07420). Then: (2R,3S)-3-Isopropylmalate <=> 2-Isopropylmaleate + H2O (R04001, EC 4.2.1.33). Catalysed by 3-isopropylmalate/(R)-2-methylmalate dehydratase large subunit: leuC; 3-isopropylmalate/(R)-2-methylmalate dehydratase small subunit: leuD.
Step 3: (2R,3S)-3-Isopropylmalate <=> 4-Methyl-2-oxopentanoate. (2R,3S)-3-Isopropylmalate + NAD+ <=> (2S)-2-Isopropyl-3-oxosuccinate + NADH + H+ (R04426, EC 1.1.1.85). Catalysed by 3-isopropylmalate dehydrogenase: leuB (MLA2C4_07410). Then: 4-Methyl-2-oxopentanoate + CO2 <=> (2S)-2-Isopropyl-3-oxosuccinate (R01652). Non-enzymatic.

## Fatty acid biosynthesis, initiation (module M00082, complete in this genome)
Step 1: Acetyl-CoA <=> Malonyl-CoA. ATP + Acetyl-CoA + HCO3- <=> ADP + Orthophosphate + Malonyl-CoA (R00742, EC 6.4.1.2). Catalysed by acetyl-CoA carboxylase, biotin carboxylase subunit: MLA2C4_13465, accC (MLA2C4_21885); acetyl-CoA carboxylase carboxyl transferase subunit alpha: MLA2C4_16795, accA (MLA2C4_23900); acetyl-CoA carboxylase carboxyl transferase subunit beta: MLA2C4_23905; acetyl-CoA carboxylase biotin carboxyl carrier protein: MLA2C4_13470, accB (MLA2C4_21890).
Step 2: Malonyl-CoA <=> Malonyl-[acyl-carrier protein]. Malonyl-CoA + Acyl-carrier protein <=> CoA + Malonyl-[acyl-carrier protein] (R01626, EC 2.3.1.39). Catalysed by [acyl-carrier-protein] S-malonyltransferase: fabD (MLA2C4_20130).
Step 3: From the substrate of step 1: Acetyl-CoA <=> Acetyl-[acyl-carrier protein]. Reaction R01624. No gene is listed for this step.
Step 4: Acetyl-[acyl-carrier protein] + Malonyl-[acyl-carrier protein] <=> Acetoacetyl-[acp]. Reaction R04355 (fabF), as in step 1 of module M00083.
Alternative to steps 3-4: Acetyl-CoA + Malonyl-[acyl-carrier protein] <=> Acetoacetyl-[acp]. Acetyl-CoA + Malonyl-[acyl-carrier protein] <=> Acetoacetyl-[acp] + CoA + CO2 (R10707, EC 2.3.1.180). Catalysed by 3-oxoacyl-[acyl-carrier-protein] synthase III: MLA2C4_06180, MLA2C4_09330, MLA2C4_09800.

## dTDP-L-Rha biosynthesis, Glc-1P => dTDP-L-Rha (module M00793, complete in this genome)
Step 1: D-Glucose 1-phosphate <=> dTDP-glucose. dTTP + D-Glucose 1-phosphate <=> Diphosphate + dTDP-glucose (R02328, EC 2.7.7.24). Catalysed by glucose-1-phosphate thymidylyltransferase: MLA2C4_06375.
Step 2: dTDP-glucose <=> dTDP-4-oxo-6-deoxy-D-glucose. dTDP-glucose <=> dTDP-4-oxo-6-deoxy-D-glucose + H2O (R06513, EC 4.2.1.46). Catalysed by dTDP-glucose 4,6-dehydratase: rfbB (MLA2C4_06385).
Step 3: dTDP-4-oxo-6-deoxy-D-glucose <=> dTDP-4-dehydro-beta-L-rhamnose (R06514, EC 5.1.3.13). Catalysed by dTDP-4-dehydrorhamnose 3,5-epimerase: rfbC (MLA2C4_06380).
Step 4: dTDP-4-dehydro-beta-L-rhamnose <=> dTDP-L-rhamnose. dTDP-L-rhamnose + NADP+ <=> dTDP-4-dehydro-beta-L-rhamnose + NADPH + H+ (R02777, EC 1.1.1.133). Catalysed by dTDP-4-dehydrorhamnose reductase: rfbD (MLA2C4_06390).

## Glycogen biosynthesis, glucose-1P => glycogen/starch (module M00854, complete in this genome)
Step 1: D-Glucose 1-phosphate <=> UDP-glucose. UTP + D-Glucose 1-phosphate <=> Diphosphate + UDP-glucose (R00289, EC 2.7.7.9). Catalysed by UTP--glucose-1-phosphate uridylyltransferase: galU (MLA2C4_25600), galU (MLA2C4_27295).
Step 2: UDP-glucose <=> Amylose. Reaction R00292. No gene is listed for this step.
Step 3: From the substrate of step 1: D-Glucose 1-phosphate <=> ADP-glucose. ATP + D-Glucose 1-phosphate <=> Diphosphate + ADP-glucose (R00948, EC 2.7.7.27). Catalysed by glucose-1-phosphate adenylyltransferase: MLA2C4_25315, MLA2C4_25320.
Step 4: ADP-glucose <=> Amylose. ADP-glucose + Amylose <=> ADP + Amylose (R02421, EC 2.4.1.21). Catalysed by starch synthase: MLA2C4_25310.
Step 5: Amylose <=> Starch (R02110, EC 2.4.1.18). Catalysed by 1,4-alpha-glucan branching enzyme: MLA2C4_25325.

## Proline metabolism (module M00972, complete in this genome)
Step 1: L-Ornithine <=> L-Glutamate 5-semialdehyde. L-Ornithine + 2-Oxoglutarate <=> L-Glutamate 5-semialdehyde + L-Glutamate (R00667, EC 2.6.1.13). Catalysed by ornithine--oxo-acid transaminase: MLA2C4_06050.
Step 2: L-Glutamate 5-semialdehyde <=> (S)-1-Pyrroline-5-carboxylate. L-Glutamate 5-semialdehyde <=> (S)-1-Pyrroline-5-carboxylate + H2O (R03314). Non-enzymatic.
Step 3: (S)-1-Pyrroline-5-carboxylate <=> L-Proline. L-Proline + NAD+ <=> (S)-1-Pyrroline-5-carboxylate + NADH + H+ (R01248, EC 1.5.1.2). Catalysed by pyrroline-5-carboxylate reductase: MLA2C4_01140, MLA2C4_15745, MLA2C4_16415, MLA2C4_21640. Alternatively: L-Proline + NADP+ <=> (S)-1-Pyrroline-5-carboxylate + NADPH + H+ (R01251, EC 1.5.1.2). Catalysed by pyrroline-5-carboxylate reductase: MLA2C4_01140, MLA2C4_15745, MLA2C4_16415, MLA2C4_21640.
Step 4: L-Proline <=> (S)-1-Pyrroline-5-carboxylate. L-Proline + Quinone <=> (S)-1-Pyrroline-5-carboxylate + Hydroquinone (R01253, EC 1.5.5.2). Catalysed by proline dehydrogenase: MLA2C4_01700, MLA2C4_26055.

## Thiamine salvage pathway, HMP/HET => TMP (module M00899, complete in this genome)
Step 1: 5-(2-Hydroxyethyl)-4-methylthiazole <=> 4-Methyl-5-(2-phosphooxyethyl)thiazole. ATP + 5-(2-Hydroxyethyl)-4-methylthiazole <=> ADP + 4-Methyl-5-(2-phosphooxyethyl)thiazole (R04448, EC 2.7.1.50). Catalysed by hydroxyethylthiazole kinase: MLA2C4_02275.
Step 2: New starting compound: 4-Amino-5-hydroxymethyl-2-methylpyrimidine <=> 4-Amino-2-methyl-5-(phosphooxymethyl)pyrimidine. ATP + 4-Amino-5-hydroxymethyl-2-methylpyrimidine <=> ADP + 4-Amino-2-methyl-5-(phosphooxymethyl)pyrimidine (R03471, EC 2.7.1.49). Catalysed by hydroxymethylpyrimidine/phosphomethylpyrimidine kinase: thiD (MLA2C4_03965).
Step 3: 4-Amino-2-methyl-5-(phosphooxymethyl)pyrimidine <=> 4-Amino-5-hydroxymethyl-2-methylpyrimidine diphosphate. ATP + 4-Amino-2-methyl-5-(phosphooxymethyl)pyrimidine <=> ADP + 4-Amino-5-hydroxymethyl-2-methylpyrimidine diphosphate (R04509, EC 2.7.4.7). Catalysed by hydroxymethylpyrimidine/phosphomethylpyrimidine kinase: thiD.
Step 4: 4-Amino-5-hydroxymethyl-2-methylpyrimidine diphosphate + 4-Methyl-5-(2-phosphooxyethyl)thiazole <=> Thiamin monophosphate. 4-Amino-5-hydroxymethyl-2-methylpyrimidine diphosphate + 4-Methyl-5-(2-phosphooxyethyl)thiazole <=> Diphosphate + Thiamin monophosphate (R03223, EC 2.5.1.3). Catalysed by thiamine-phosphate pyrophosphorylase: MLA2C4_02280.

## C10-C20 isoprenoid biosynthesis, bacteria (module M00364, complete in this genome)
Step 1: Dimethylallyl diphosphate + Isopentenyl diphosphate <=> Geranyl diphosphate. Dimethylallyl diphosphate + Isopentenyl diphosphate <=> Diphosphate + Geranyl diphosphate (R01658, EC 2.5.1.1). Catalysed by geranylgeranyl diphosphate synthase, type II: MLA2C4_21855.
Step 2: Geranyl diphosphate + Isopentenyl diphosphate <=> trans,trans-Farnesyl diphosphate. Geranyl diphosphate + Isopentenyl diphosphate <=> Diphosphate + trans,trans-Farnesyl diphosphate (R02003, EC 2.5.1.10). Catalysed by geranylgeranyl diphosphate synthase, type II: MLA2C4_21855.
